Phenylalanine metabolism in Clostridium scindens ATCC 35704
Subsystem of AGORA 1.03 Clostridium scindens ATCC 35704, a genome-scale metabolic model of Clostridium scindens ATCC 35704. It holds 11 reactions and 11 genes.

1. 3-deoxy-D-arabino-heptulosonate 7-phosphate synthetase, EC 2.5.1.54
   D-Erythrose 4-phosphate + H2O + Phosphoenolpyruvate → 2-Dehydro-3-deoxy-D-arabino-heptonate 7-phosphate + phosphate  (cytosol)
   Genes: 411468.9.peg.1651

2. 3-dehydroquinate synthase, EC 4.2.3.4
   2-Dehydro-3-deoxy-D-arabino-heptonate 7-phosphate → 3-Dehydroquinate + phosphate  (cytosol)
   Genes: 411468.9.peg.1652

3. 3-dehydroquinate dehydratase, irreversible, EC 4.2.1.10
   3-Dehydroquinate → 3-Dehydroshikimate + H2O  (cytosol)
   Genes: 411468.9.peg.1371

4. shikimate dehydrogenase, EC 1.1.1.25, 1.1.1.282
   3-Dehydroshikimate + H+ + NADPH ⇌ NADP+ + Shikimate  (cytosol)
   Genes: 411468.9.peg.1374

5. shikimate kinase, EC 2.7.1.71
   ATP + Shikimate → ADP + H+ + Shikimate 5-phosphate  (cytosol)
   Genes: 411468.9.peg.1625 or 411468.9.peg.39

6. 3-phosphoshikimate 1-carboxyvinyltransferase, EC 2.5.1.19
   Phosphoenolpyruvate + Shikimate 5-phosphate ⇌ 5-O-(1-Carboxyvinyl)-3-phosphoshikimate + phosphate  (cytosol)
   Genes: 411468.9.peg.3315

7. chorismate synthase, EC 4.2.3.5
   5-O-(1-Carboxyvinyl)-3-phosphoshikimate → chorismate + phosphate  (cytosol)
   Genes: 411468.9.peg.1417

8. chorismate mutase, EC 5.4.99.5
   chorismate → Prephenate  (cytosol)
   Genes: 411468.9.peg.1359

9. L-arogenate:2-oxoglutarate aminotransferase
   L-Arogenate + Oxaloacetate ⇌ L-aspartate(1-) + Prephenate  (cytosol)
   Genes: 411468.9.peg.2074

10. prephenate dehydratase, EC 4.2.1.51, 4.2.1.91
   H+ + Prephenate → CO2 + H2O + keto-phenylpyruvate  (cytosol)
   Genes: 411468.9.peg.1359

11. Phenylalanine Transaminase, EC 2.6.1.1, 2.6.1.5, 2.6.1.57
   2-Oxoglutarate + L-phenylalanine ⇌ L-glutamate(1-) + keto-phenylpyruvate  (cytosol)
   Genes: 411468.9.peg.2073

Genes: 411468.9.peg.1359, 411468.9.peg.1417, 411468.9.peg.1651, 411468.9.peg.1652, 411468.9.peg.1371, 411468.9.peg.2074, 411468.9.peg.2073, 411468.9.peg.3315, 411468.9.peg.1374, 411468.9.peg.1625, 411468.9.peg.39